Cardiolipin Biosynthesis CL(18:4(6Z,9Z,12Z,15Z)/18:4(6Z,9Z,12Z,15Z)/18:2(9Z,12Z)/16:1(9Z)) (SMP0660678)

Organism: Rattus norvegicus
Category: Metabolite Pathway / Metabolic

Description:
Cardiolipin (CL) is an important component of the inner mitochondrial membrane where it constitutes about 20% of the total lipid composition. It is essential for the optimal function of numerous enzymes that are involved in mitochondrial energy metabolism (Wikipedia). Cardiolipin biosynthesis occurs mainly in the mitochondria, but there also exists an alternative synthesis route for CDP-diacylglycerol that takes place in the endoplasmic reticulum. This second route may supplement this pathway. All membrane-localized enzymes are coloured dark green in the image. First, dihydroxyacetone phosphate (or glycerone phosphate) from glycolysis is used by the cytosolic enzyme glycerol-3-phosphate dehydrogenase [NAD(+)] to synthesize sn-glycerol 3-phosphate. Second, the mitochondrial outer membrane enzyme glycerol-3-phosphate acyltransferase esterifies an acyl-group to the sn-1 position of sn-glycerol 3-phosphate to form 1-acyl-sn-glycerol 3-phosphate (lysophosphatidic acid or LPA). Third, the enzyme 1-acyl-sn-glycerol-3-phosphate acyltransferase converts LPA into phosphatidic acid (PA or 1,2-diacyl-sn-glycerol 3-phosphate) by esterifying an acyl-group to the sn-2 position of the glycerol backbone. PA is then transferred to the inner mitochondrial membrane to continue cardiolipin synthesis. Fourth, magnesium-dependent phosphatidate cytidylyltransferase catalyzes the conversion of PA into CDP-diacylglycerol. Fifth, CDP-diacylglycerol--glycerol-3-phosphate 3-phosphatidyltransferase synthesizes phosphatidylglycerophosphate (PGP). Sixth, phosphatidylglycerophosphatase and protein-tyrosine phosphatase dephosphorylates PGP to form phosphatidylglycerol (PG). Last, cardiolipin synthase catalyzes the synthesis of cardiolipin by transferring a phosphatidyl group from a second CDP-diacylglycerol to PG. It requires a divalent metal cation cofactor.

References:
PMID 15057822, PMID 22673903, PMID 15489334, PMID 15632090